# Biosynthesis of various siderophores - Actinobacillus suis H91-0380
KEGG pathway asi00975
Organism: Actinobacillus suis H91-0380 (Prokaryotes > Bacteria > other Gammaproteobacteria > Actinobacillus)
Projected from a reference pathway through KEGG orthologs, so not all of it need apply to this organism.
Class: Metabolism > Biosynthesis of other secondary metabolites

## Reactions
* Links L-Aspartate 4-semialdehyde and L-2,4-Diaminobutanoate. L-Glutamate + L-Aspartate 4-semialdehyde <=> 2-Oxoglutarate + L-2,4-Diaminobutanoate (R06977, EC 2.6.1.76). Catalysed by diaminobutyrate-2-oxoglutarate transaminase: ASU2_07340.
* Links L-2,4-Diaminobutanoate and 1,3-Diaminopropane. L-2,4-Diaminobutanoate <=> 1,3-Diaminopropane + CO2 (R07650, EC 4.1.1.86). Catalysed by L-2,4-diaminobutyrate decarboxylase: ASU2_07335.
